One subsystem of AGORA2 Streptococcus sanguinis ATCC 29667, a genome-scale metabolic model of Streptococcus sanguinis ATCC 29667, version 2.01: 4 reactions and 7 genes.

- Adenine + 5-Phospho-alpha-D-ribose 1-diphosphate => AMP + Diphosphate in the cytosol. Adenine Phosphoribosyltransferase (EC 2.4.2.7, 2.4.2.8), encoded by HMPREF8573_RS09450 or WP_002917059.1.
- Guanine + 5-Phospho-alpha-D-ribose 1-diphosphate => GMP + Diphosphate in the cytosol. Guanine Phosphoribosyltransferase (EC 2.4.2.22, 2.4.2.7, 2.4.2.8), encoded by HMPREF8573_RS02070.
- Hypoxanthine + 5-Phospho-alpha-D-ribose 1-diphosphate => IMP + Diphosphate in the cytosol. Hypoxanthine Phosphoribosyltransferase (Hypoxanthine) (EC 2.4.2.8), encoded by HMPREF8573_RS02070.
- 5-Phospho-alpha-D-ribose 1-diphosphate + uracil => Diphosphate + UMP in the cytosol. uracil phosphoribosyltransferase (EC 2.4.2.9), encoded by (HMPREF8573_RS11090 or WP_002898344.1 or HMPREF8573_RS09090 or WP_002894672.1) and HMPREF8573_RS09090.

Genes: HMPREF8573_RS09450, WP_002917059.1, HMPREF8573_RS02070, HMPREF8573_RS11090, WP_002898344.1, HMPREF8573_RS09090, WP_002894672.1

Subsystem: Nucleotide salvage pathway